One subsystem of AGORA 1.03 Enterococcus hirae ATCC 9790, a genome-scale metabolic model of Enterococcus hirae ATCC 9790: 4 reactions and 5 genes.

- Dimethylallyl diphosphate + Isopentenyl diphosphate → Geranyl diphosphate + Diphosphate in the cytosol. Dimethylallyltranstransferase (EC 2.5.1.1), encoded by g.27747.CDS.161 and g.27747.CDS.161 and g.27747.CDS.161 and unknown gene.
- Geranyl diphosphate + Isopentenyl diphosphate → Farnesyl diphosphate + Diphosphate in the cytosol. Geranyltranstransferase (EC 2.5.1.10), encoded by (g.27747.CDS.161 and g.27747.CDS.161 and unknown gene and g.27747.CDS.161) or g.27747.CDS.161.
- Farnesyl diphosphate + Isopentenyl diphosphate → 2-trans,6-trans,10-trans-geranylgeranyl diphosphate(3-) + Diphosphate in the cytosol. Farnesyltranstransferase (EC 2.5.1.29), encoded by g.27747.CDS.161 or g.27747.CDS.131 or g.27747.CDS.0 or g.27747.CDS.1779.
- Farnesyl diphosphate + Isopentenyl diphosphate → Diphosphate + trans,trans,cis-Geranylgeranyl diphosphate in the cytosol. Farnesyltranstransferase (Trans, Trans, Cis-Geranylgeranyl Diphosphate-Generating) (EC 2.5.1.-), encoded by g.27747.CDS.1575.

Genes: g.27747.CDS.161, g.27747.CDS.131, g.27747.CDS.0, g.27747.CDS.1779, g.27747.CDS.1575

Subsystem: Cholesterol metabolism